all-trans-farnesol biosynthesis in an organism or community that the file does not name
Subsystem of C_symbiosum (DriesClose/Validation-PaRMMoSaHN), a genome-scale metabolic model of an organism or community that the file does not name. It holds 4 reactions and 1 gene.

1. Isopentenyl-diphosphate delta3-delta2-isomerase, EC 5.3.3.2
   Isopentenyldiphosphate ⇌ DMAPP  (cytosol)
   KEGG R01123; MetaNetX MNXR100796

2. Dimethylallyl-diphosphate:isopentenyl-diphosphate, EC 2.5.1.1
   Isopentenyldiphosphate + DMAPP ⇌ PPi + H+ + Geranyldiphosphate  (cytosol)
   Genes: NOEMGP_07475
   KEGG R01658; MetaNetX MNXR97512

3. Geranyl-diphosphate:isopentenyl-diphosphate geranyltrans-transferase, EC 2.5.1.10
   Isopentenyldiphosphate + Geranyldiphosphate → PPi + H+ + Farnesyldiphosphate  (cytosol)
   Genes: NOEMGP_07475
   KEGG R02003; MetaNetX MNXR99634

4. Isopentenyl phosphate isomerase, EC 5.3.3.2
   Isopentenyl phosphate ⇌ DMAP  (cytosol)